One subsystem of GCA_900637515.1 (dienerlab/2026_strain_course), a genome-scale metabolic model of an organism or community that the file does not name: 19 reactions and 9 genes.

1. L-Leucine:2-oxoglutarate aminotransferase, EC 2.6.1.42
   2-Oxoglutarate + L-Leucine <-> L-Glutamate + 4MOP  (cytosol)
   Genes: LR134375_1_1157

2. L-Valine:2-oxoglutarate aminotransferase, EC 2.6.1.42
   2-Oxoglutarate + L-Valine <-> L-Glutamate + 3-Methyl-2-oxobutanoate  (cytosol)
   Genes: LR134375_1_1157

3. L-Isoleucine:2-oxoglutarate aminotransferase, EC 2.6.1.42
   2-Oxoglutarate + L-Isoleucine <-> L-Glutamate + 3MOP  (cytosol)
   Genes: LR134375_1_1157

4. 2,3-Dihydroxy-3-methylbutanoate hydro-lyase, EC 4.2.1.9
   2,3-Dihydroxy-isovalerate -> H2O + 3-Methyl-2-oxobutanoate  (cytosol)
   Genes: LR134375_1_1489

5. (R)-2,3-Dihydroxy-3-methylbutanoate hydro-lyase, EC 4.2.1.9
   (2R)-2,3-dihydroxy-3-methylbutanoate -> H2O + 3-Methyl-2-oxobutanoate  (cytosol)
   Genes: LR134375_1_1489

6. pyruvate:pyruvate acetaldehydetransferase (decarboxylating), EC 2.2.1.6
   H+ + 2 Pyruvate -> CO2 + ALCTT  (cytosol)
   Genes: LR134375_1_1487 or LR134375_1_481 or LR134375_1_953

7. 2-Acetolactate pyruvate-lyase (carboxylating), EC 2.2.1.6
   ALCTT + TPP <-> Pyruvate + 2-Hydroxyethyl-ThPP  (cytosol)
   Genes: LR134375_1_1487 or LR134375_1_481 or LR134375_1_953

8. pyruvate:thiamin diphosphate acetaldehydetransferase (decarboxylating), EC 2.2.1.6
   H+ + Pyruvate + TPP -> CO2 + 2-Hydroxyethyl-ThPP  (cytosol)
   Genes: LR134375_1_1487 or LR134375_1_481 or LR134375_1_953

9. (S)-2-Aceto-2-hydroxybutanoate pyruvate-lyase (carboxylating), EC 2.2.1.6
   2-Hydroxyethyl-ThPP + 2-Oxobutyrate <-> TPP + 2-Aceto-2-hydroxybutanoate  (cytosol)
   Genes: LR134375_1_1487 or LR134375_1_481 or LR134375_1_953

10. (S)-2-Acetolactate pyruvate-lyase (carboxylating), EC 2.2.1.6
   TPP + (2S)-2-hydroxy-2-methyl-3-oxobutanoate <-> Pyruvate + 2-Hydroxyethyl-ThPP  (cytosol)
   Genes: LR134375_1_1487 or LR134375_1_481 or LR134375_1_953

11. rxn05109, EC 2.3.3.21
   H2O + Pyruvate + Acetyl-CoA -> H+ + CoA + D-Citramalate  (cytosol)
   Genes: LR134375_1_80

12. (R)-2-Methylmalate hydro-lyase, EC 4.2.1.35
   D-Citramalate <-> H2O + Citraconate  (cytosol)
   Genes: LR134375_1_81

13. rxn02751
   H2O + Citraconate <-> D-erythro-3-Methylmalate  (cytosol)
   Genes: LR134375_1_81

14. (2R,3S)-3-methylmalate:NAD+ oxidoreductase, EC 1.1.1.85
   NAD + D-erythro-3-Methylmalate -> CO2 + NADH + 2-Oxobutyrate  (cytosol)
   Genes: LR134375_1_83

15. pyruvate:2-oxobutanoate acetaldehydetransferase (decarboxylating), EC 2.2.1.6
   H+ + Pyruvate + 2-Oxobutyrate -> CO2 + 2-Aceto-2-hydroxybutanoate  (cytosol)
   Genes: LR134375_1_1487 or LR134375_1_481 or LR134375_1_953

16. ketol-acid reductoisomerase (2-Acetolactate), EC 1.1.1.86
   H+ + NADPH + 2-Aceto-2-hydroxybutanoate <-> NADP + 2,3-Dihydroxy-3-methylvalerate  (cytosol)
   Genes: LR134375_1_1484

17. (R)-2,3-Dihydroxy-3-methylpentanoate hydro-lyase, EC 4.2.1.9
   2,3-Dihydroxy-3-methylvalerate -> H2O + 3MOP  (cytosol)
   Genes: LR134375_1_1489

18. dihydroxy-acid dehydratase (2,3-dihydroxy-3-methylpentanoate), EC 4.2.1.9
   2,3-Dihydroxy-3-methylvalerate -> H2O + (R)-2-Oxo-3-methylpentanoate  (cytosol)
   Genes: LR134375_1_1489

19. pyruvate:pyruvate acetaldehydetransferase (decarboxylating), EC 2.2.1.6
   H+ + 2 Pyruvate -> CO2 + (2S)-2-hydroxy-2-methyl-3-oxobutanoate  (cytosol)
   Genes: LR134375_1_1487 or LR134375_1_481 or LR134375_1_953

Genes: LR134375_1_1487, LR134375_1_481, LR134375_1_953, LR134375_1_83, LR134375_1_1157, LR134375_1_1489, LR134375_1_81, LR134375_1_80, LR134375_1_1484

Subsystem: L-isoleucine biosynthesis II